AGORA2 Pseudomonas aeruginosa 39016: Fatty acid synthesis (part 1 of 2)
Organism: Pseudomonas aeruginosa 39016
144 reactions and 64 genes.
Reactions are grouped by the subsystem they have in other AGORA2 strains.

- 2-methylpropionyl-ACP,isobutyryl-ACP + H+ + Malonyl-[acyl-carrier protein] -> 4-methyl-3-oxo-pentanoyl-ACP + acyl carrier protein + CO2 in the cytoplasm. 2-methylpropionyl-ACPmalonyl-[acyl-carrier-protein] C-acyltransferase (decarboxylating) (EC 2.3.1.41), encoded by (PA39016_RS29865 or PA39016_RS17455) and (PA39016_RS19460 or PA39016_RS19215 or PA39016_RS06055).
- 4-methyl-3-oxo-pentanoyl-ACP + H+ + NADPH <-> 4-methyl-3-hydroxy-pentanoyl-ACP + NADP+ in the cytoplasm. 4-methyl-3-oxo-pentanoyl-ACPNADP+ oxidoreductase (EC 1.1.1.100), encoded by PA39016_RS06060 or PA39016_RS17465 or PA39016_RS16030 or PA39016_RS14860.
- 3-methylbutanoyl-ACP,isovaleryl-ACP + H+ + Malonyl-[acyl-carrier protein] -> 5-methyl-3-oxo-hexanoyl-ACP + acyl carrier protein + CO2 in the cytoplasm. 3-methylbutanoyl-ACPmalonyl-[acyl-carrier-protein] C-acyltransferase (decarboxylating) (EC 2.3.1.41), encoded by (PA39016_RS06055 or PA39016_RS19460 or PA39016_RS19215) and (PA39016_RS17455 or PA39016_RS29865).
- 5-methyl-3-oxo-hexanoyl-ACP + H+ + NADPH <-> 5-methyl-3-hydroxy-hexanoyl-ACP + NADP+ in the cytoplasm. 5-methyl-3-oxo-hexanoyl-ACPNADP+ oxidoreductase (EC 1.1.1.100), encoded by PA39016_RS06060 or PA39016_RS17465 or PA39016_RS14860 or PA39016_RS16030.
- 5-methyl-3-hydroxy-hexanoyl-ACP -> 5-methyl-trans-hex-2-enoyl-ACP + H2O in the cytoplasm. 5-methyl-3-hydroxy-hexanoyl-ACP hydro-lyase (EC 4.2.1.59), no gene assigned.
- 5-methyl-trans-hex-2-enoyl-ACP + H+ + NADH -> 5-methyl-hexanoyl-ACP + NAD+ in the cytoplasm. 5-methyl-trans-hex-2-enoyl-ACPNAD+ oxidoreductase (A-specific) (EC 1.3.1.9), encoded by PA39016_RS09770.
- 5-methyl-hexanoyl-ACP + H+ + Malonyl-[acyl-carrier protein] -> 7-methyl-3-oxo-octanoyl-ACP + acyl carrier protein + CO2 in the cytoplasm. 5-methyl-hexanoyl-ACPmalonyl-[acyl-carrier-protein] C-acyltransferase (decarboxylating) (EC 2.3.1.41), encoded by (PA39016_RS29865 or PA39016_RS17455) and (PA39016_RS19215 or PA39016_RS19460 or PA39016_RS06055).
- 7-methyl-3-oxo-octanoyl-ACP + H+ + NADPH <-> 7-methyl-3-hydroxy-octanoyl-ACP + NADP+ in the cytoplasm. 7-methyl-3-oxo-octanoyl-ACPNADP+ oxidoreductase (EC 1.1.1.100), encoded by PA39016_RS06060 or PA39016_RS17465 or PA39016_RS14860 or PA39016_RS16030.
- 7-methyl-3-hydroxy-octanoyl-ACP -> 7-methyl-trans-oct-2-enoyl-ACP + H2O in the cytoplasm. 7-methyl-3-hydroxy-octanoyl-ACP hydro-lyase (EC 4.2.1.59), no gene assigned.
- 7-methyl-trans-oct-2-enoyl-ACP + H+ + NADH -> 7-methyl-octanoyl-ACP + NAD+ in the cytoplasm. 7-methyl-trans-oct-2-enoyl-ACPNAD+ oxidoreductase (A-specific) (EC 1.3.1.9), encoded by PA39016_RS09770.
- 7-methyl-octanoyl-ACP + H+ + Malonyl-[acyl-carrier protein] -> 9-methyl-3-oxo-decanoyl-ACP + acyl carrier protein + CO2 in the cytoplasm. 7-methyl-octanoyl-ACPmalonyl-[acyl-carrier-protein] C-acyltransferase (decarboxylating) (EC 2.3.1.41), encoded by (PA39016_RS19215 or PA39016_RS19460 or PA39016_RS06055) and (PA39016_RS17455 or PA39016_RS29865).
- 9-methyl-3-oxo-decanoyl-ACP + H+ + NADPH <-> 9-methyl-3-hydroxy-decanoyl-ACP + NADP+ in the cytoplasm. 9-methyl-3-oxo-decanoyl-ACPNADP+ oxidoreductase (EC 1.1.1.100), encoded by PA39016_RS17465 or PA39016_RS14860 or PA39016_RS16030 or PA39016_RS06060.
- 9-methyl-3-hydroxy-decanoyl-ACP -> 9-methyl-trans-dec-2-enoyl-ACP + H2O in the cytoplasm. 9-methyl-3-hydroxy-decanoyl-ACP hydro-lyase (EC 4.2.1.59), no gene assigned.
- 9-methyl-trans-dec-2-enoyl-ACP + H+ + NADH -> 9-methyl-decanoyl-ACP + NAD+ in the cytoplasm. 9-methyl-trans-dec-2-enoyl-ACPNAD+ oxidoreductase (A-specific) (EC 1.3.1.9), encoded by PA39016_RS09770.
- 9-methyl-decanoyl-ACP + H+ + Malonyl-[acyl-carrier protein] -> 11-methyl-3-oxo-dodecanoyl-ACP + acyl carrier protein + CO2 in the cytoplasm. 9-methyl-decanoyl-ACPmalonyl-[acyl-carrier-protein] C-acyltransferase (decarboxylating) (EC 2.3.1.41), encoded by (PA39016_RS19215 or PA39016_RS19460 or PA39016_RS06055) and (PA39016_RS29865 or PA39016_RS17455).
- 11-methyl-3-oxo-dodecanoyl-ACP + H+ + NADPH <-> 11-methyl-3-hydroxy-dodecanoyl-ACP + NADP+ in the cytoplasm. 11-methyl-3-oxo-dodecanoyl-ACPNADP+ oxidoreductase (EC 1.1.1.100), encoded by PA39016_RS17465 or PA39016_RS16030 or PA39016_RS14860 or PA39016_RS06060.
- 11-methyl-3-hydroxy-dodecanoyl-ACP -> 11-methyl-trans-dodec-2-enoyl-ACP + H2O in the cytoplasm. 11-methyl-3-hydroxy-dodecanoyl-ACP hydro-lyase (EC 4.2.1.59), no gene assigned.
- 11-methyl-trans-dodec-2-enoyl-ACP + H+ + NADH -> 11-methyl-dodecanoyl-ACP + NAD+ in the cytoplasm. 11-methyl-trans-dodec-2-enoyl-ACPNAD+ oxidoreductase (A-specific) (EC 1.3.1.9), encoded by PA39016_RS09770.
- 11-methyl-dodecanoyl-ACP + H+ + Malonyl-[acyl-carrier protein] -> 13-methyl-3-oxo-tetra-decanoyl-ACP + acyl carrier protein + CO2 in the cytoplasm. 11-methyl-dodecanoyl-ACPmalonyl-[acyl-carrier-protein] C-acyltransferase (decarboxylating) (EC 2.3.1.41), encoded by (PA39016_RS17455 or PA39016_RS29865) and (PA39016_RS19215 or PA39016_RS19460 or PA39016_RS06055).
- 13-methyl-3-oxo-tetra-decanoyl-ACP + H+ + NADPH <-> 13-methyl-3-hydroxy-tetra-decanoyl-ACP + NADP+ in the cytoplasm. 13-methyl-3-oxo-tetra-decanoyl-ACPNADP+ oxidoreductase (EC 1.1.1.100), encoded by PA39016_RS06060 or PA39016_RS16030 or PA39016_RS14860 or PA39016_RS17465.
- 13-methyl-3-hydroxy-tetra-decanoyl-ACP -> 13-methyl-trans-tetra-dec-2-enoyl-ACP + H2O in the cytoplasm. 13-methyl-3-hydroxy-tetra-decanoyl-ACP hydro-lyase (EC 4.2.1.59), no gene assigned.
- 13-methyl-trans-tetra-dec-2-enoyl-ACP + H+ + NADH -> 13-methyl-tetra-decanoyl-ACP + NAD+ in the cytoplasm. 13-methyl-trans-tetra-dec-2-enoyl-ACPNAD+ oxidoreductase (A-specific) (EC 1.3.1.9), encoded by PA39016_RS09770.
- 13-methyl-tetra-decanoyl-ACP + H+ + Malonyl-[acyl-carrier protein] -> 15-methyl-3-oxo-hexa-decanoyl-ACP + acyl carrier protein + CO2 in the cytoplasm. 13-methyl-tetra-decanoyl-ACPmalonyl-[acyl-carrier-protein] C-acyltransferase (decarboxylating) (EC 2.3.1.41), encoded by (PA39016_RS06055 or PA39016_RS19215 or PA39016_RS19460) and (PA39016_RS17455 or PA39016_RS29865).
- 15-methyl-3-oxo-hexa-decanoyl-ACP + H+ + NADPH <-> 15-methyl-3-hydroxy-hexa-decanoyl-ACP + NADP+ in the cytoplasm. 15-methyl-3-oxo-hexa-decanoyl-ACPNADP+ oxidoreductase (EC 1.1.1.100), encoded by PA39016_RS16030 or PA39016_RS14860 or PA39016_RS17465 or PA39016_RS06060.
- 15-methyl-3-hydroxy-hexa-decanoyl-ACP -> 15-methyl-trans-hexa-dec-2-enoyl-ACP + H2O in the cytoplasm. 15-methyl-3-hydroxy-hexa-decanoyl-ACP hydro-lyase (EC 4.2.1.59), no gene assigned.
- 15-methyl-trans-hexa-dec-2-enoyl-ACP + H+ + NADH -> 15-methyl-hexa-decanoyl-ACP + NAD+ in the cytoplasm. 15-methyl-trans-hexa-dec-2-enoyl-ACPNAD+ oxidoreductase (A-specific) (EC 1.3.1.9), encoded by PA39016_RS09770.
- 2-methylbutanoyl-ACP,2-methylbutyryl-ACP + H+ + Malonyl-[acyl-carrier protein] -> 4-methyl-3-oxo-hexanoyl-ACP + acyl carrier protein + CO2 in the cytoplasm. 4-methyl-3-oxo-hexanoyl-ACPmalonyl-[acyl-carrier-protein] C-acyltransferase (decarboxylating) (EC 2.3.1.41), encoded by (PA39016_RS06055 or PA39016_RS19215 or PA39016_RS19460) and (PA39016_RS29865 or PA39016_RS17455).
- 4-methyl-3-oxo-hexanoyl-ACP + H+ + NADPH <-> 4-methyl-3-hydroxy-hexanoyl-ACP + NADP+ in the cytoplasm. 4-methyl-3-oxo-hexanoyl-ACPNADP+ oxidoreductase (EC 1.1.1.100), encoded by PA39016_RS17465 or PA39016_RS14860 or PA39016_RS16030 or PA39016_RS06060.
- 4-methyl-3-hydroxy-hexanoyl-ACP -> 4-methyl-trans-hex-2-enoyl-ACP + H2O in the cytoplasm. 4-methyl-3-hydroxy-hexanoyl-ACP hydro-lyase (EC 4.2.1.59), no gene assigned.
- 4-methyl-trans-hex-2-enoyl-ACP + H+ + NADH -> 4-methyl-hexanoyl-ACP + NAD+ in the cytoplasm. 4-methyl-trans-hex-2-enoyl-ACPNAD+ oxidoreductase (A-specific) (EC 1.3.1.9), encoded by PA39016_RS09770.
- 4-methyl-hexanoyl-ACP + H+ + Malonyl-[acyl-carrier protein] -> 6-methyl-3-oxo-octanoyl-ACP + acyl carrier protein + CO2 in the cytoplasm. 4-methyl-hexanoyl-ACPmalonyl-[acyl-carrier-protein] C-acyltransferase (decarboxylating) (EC 2.3.1.41), encoded by (PA39016_RS29865 or PA39016_RS17455) and (PA39016_RS06055 or PA39016_RS19460 or PA39016_RS19215).
- 6-methyl-3-oxo-octanoyl-ACP + H+ + NADPH <-> 6-methyl-3-hydroxy-octanoyl-ACP + NADP+ in the cytoplasm. 6-methyl-3-oxo-octanoyl-ACPNADP+ oxidoreductase (EC 1.1.1.100), encoded by PA39016_RS16030 or PA39016_RS14860 or PA39016_RS17465 or PA39016_RS06060.
- 6-methyl-3-hydroxy-octanoyl-ACP -> 6-methyl-trans-oct-2-enoyl-ACP + H2O in the cytoplasm. 6-methyl-3-hydroxy-octanoyl-ACP hydro-lyase (EC 4.2.1.59), no gene assigned.
- 6-methyl-trans-oct-2-enoyl-ACP + H+ + NADH -> 6-methyl-octanoyl-ACP + NAD+ in the cytoplasm. 6-methyl-trans-oct-2-enoyl-ACPNAD+ oxidoreductase (A-specific) (EC 1.3.1.9), encoded by PA39016_RS09770.
- 6-methyl-octanoyl-ACP + H+ + Malonyl-[acyl-carrier protein] -> 8-methyl-3-oxo-decanoyl-ACP + acyl carrier protein + CO2 in the cytoplasm. 6-methyl-octanoyl-ACPmalonyl-[acyl-carrier-protein] C-acyltransferase (decarboxylating) (EC 2.3.1.41), encoded by (PA39016_RS17455 or PA39016_RS29865) and (PA39016_RS19460 or PA39016_RS19215 or PA39016_RS06055).
- 8-methyl-3-oxo-decanoyl-ACP + H+ + NADPH <-> 8-methyl-3-hydroxy-decanoyl-ACP + NADP+ in the cytoplasm. 8-methyl-3-oxo-decanoyl-ACPNADP+ oxidoreductase (EC 1.1.1.100), encoded by PA39016_RS16030 or PA39016_RS14860 or PA39016_RS17465 or PA39016_RS06060.
- 8-methyl-3-hydroxy-decanoyl-ACP -> 8-methyl-trans-dec-2-enoyl-ACP + H2O in the cytoplasm. 8-methyl-3-hydroxy-decanoyl-ACP hydro-lyase (EC 4.2.1.59), no gene assigned.
- 8-methyl-trans-dec-2-enoyl-ACP + H+ + NADH -> 8-methyl-decanoyl-ACP + NAD+ in the cytoplasm. 8-methyl-trans-dec-2-enoyl-ACPNAD+ oxidoreductase (A-specific) (EC 1.3.1.9), encoded by PA39016_RS09770.
- 8-methyl-decanoyl-ACP + H+ + Malonyl-[acyl-carrier protein] -> 10-methyl-3-oxo-dodecanoyl-ACP + acyl carrier protein + CO2 in the cytoplasm. 8-methyl-decanoyl-ACPmalonyl-[acyl-carrier-protein] C-acyltransferase (decarboxylating) (EC 2.3.1.41), encoded by (PA39016_RS17455 or PA39016_RS29865) and (PA39016_RS19460 or PA39016_RS19215 or PA39016_RS06055).
- 10-methyl-3-oxo-dodecanoyl-ACP + H+ + NADPH <-> 10-methyl-3-hydroxy-dodecanoyl-ACP + NADP+ in the cytoplasm. 10-methyl-3-oxo-dodecanoyl-ACPNADP+ oxidoreductase (EC 1.1.1.100), encoded by PA39016_RS17465 or PA39016_RS14860 or PA39016_RS16030 or PA39016_RS06060.
- 10-methyl-3-hydroxy-dodecanoyl-ACP -> 10-methyl-trans-dodec-2-enoyl-ACP + H2O in the cytoplasm. 10-methyl-3-hydroxy-dodecanoyl-ACP hydro-lyase (EC 4.2.1.59), no gene assigned.
- 10-methyl-trans-dodec-2-enoyl-ACP + H+ + NADH -> 10-methyl-dodecanoyl-ACP + NAD+ in the cytoplasm. 10-methyl-trans-dodec-2-enoyl-ACPNAD+ oxidoreductase (A-specific) (EC 1.3.1.9), encoded by PA39016_RS09770.
- 10-methyl-dodecanoyl-ACP + H+ + Malonyl-[acyl-carrier protein] -> 12-methyl-3-oxo-tetra-decanoyl-ACP + acyl carrier protein + CO2 in the cytoplasm. 10-methyl-dodecanoyl-ACPmalonyl-[acyl-carrier-protein] C-acyltransferase (decarboxylating) (EC 2.3.1.41), encoded by (PA39016_RS06055 or PA39016_RS19215 or PA39016_RS19460) and (PA39016_RS17455 or PA39016_RS29865).
- 12-methyl-3-oxo-tetra-decanoyl-ACP + H+ + NADPH <-> 12-methyl-3-hydroxy-tetra-decanoyl-ACP + NADP+ in the cytoplasm. 12-methyl-3-oxo-tetra-decanoyl-ACPNADP+ oxidoreductase (EC 1.1.1.100), encoded by PA39016_RS16030 or PA39016_RS14860 or PA39016_RS17465 or PA39016_RS06060.
- 12-methyl-3-hydroxy-tetra-decanoyl-ACP -> 12-methyl-trans-tetra-dec-2-enoyl-ACP + H2O in the cytoplasm. 12-methyl-3-hydroxy-tetra-decanoyl-ACP hydro-lyase (EC 4.2.1.59), no gene assigned.
- 12-methyl-trans-tetra-dec-2-enoyl-ACP + H+ + NADH -> 12-methyl-tetra-decanoyl-ACP + NAD+ in the cytoplasm. 12-methyl-trans-tetra-dec-2-enoyl-ACPNAD+ oxidoreductase (A-specific) (EC 1.3.1.9), encoded by PA39016_RS09770.
- 12-methyl-tetra-decanoyl-ACP + H+ + Malonyl-[acyl-carrier protein] -> 14-methyl-3-oxo-hexa-decanoyl-ACP + acyl carrier protein + CO2 in the cytoplasm. 12-methyl-tetra-decanoyl-ACPmalonyl-[acyl-carrier-protein] C-acyltransferase (decarboxylating) (EC 2.3.1.41), encoded by (PA39016_RS17455 or PA39016_RS29865) and (PA39016_RS06055 or PA39016_RS19460 or PA39016_RS19215).
- 14-methyl-3-oxo-hexa-decanoyl-ACP + H+ + NADPH <-> 14-methyl-3-hydroxy-hexa-decanoyl-ACP + NADP+ in the cytoplasm. 14-methyl-3-oxo-hexa-decanoyl-ACPNADP+ oxidoreductase (EC 1.1.1.100), encoded by PA39016_RS17465 or PA39016_RS14860 or PA39016_RS16030 or PA39016_RS06060.
- 14-methyl-3-hydroxy-hexa-decanoyl-ACP -> 14-methyl-trans-hexa-dec-2-enoyl-ACP + H2O in the cytoplasm. 14-methyl-3-hydroxy-hexa-decanoyl-ACP hydro-lyase (EC 4.2.1.59), no gene assigned.
- 14-methyl-trans-hexa-dec-2-enoyl-ACP + H+ + NADH -> 14-methyl-hexa-decanoyl-ACP + NAD+ in the cytoplasm. 14-methyl-trans-hexa-dec-2-enoyl-ACPNAD+ oxidoreductase (A-specific) (EC 1.3.1.9), encoded by PA39016_RS09770.
- FAD + Hexanoyl-CoA (n-C6:0CoA) -> FADH2 + trans-Hex-2-enoyl-CoA in the cytoplasm. acyl-CoA dehydrogeanse (hexanoyl-CoA), irreversible, encoded by PA39016_RS12640.
- 10-methyl-trans-undec-2-enoyl-ACP + H+ + NADH -> 10-methyl-undecanoyl-ACP + NAD+ in the cytoplasm. 10-methyl-trans-undec-2-enoyl-ACPNAD+ oxidoreductase (A-specific) (EC 1.3.1.9), encoded by PA39016_RS09770.
- 10-methyl-undecanoyl-ACP + H+ + Malonyl-[acyl-carrier protein] -> 12-methyl-3-oxo-tridecanoyl-ACP + acyl carrier protein + CO2 in the cytoplasm. 10-methyl-undecanoyl-ACPmalonyl-[acyl-carrier-protein] C-acyltransferase (decarboxylating) (EC 2.3.1.41), encoded by (PA39016_RS19460 or PA39016_RS19215 or PA39016_RS06055) and (PA39016_RS17455 or PA39016_RS29865).
- 12-methyl-3-oxo-tridecanoyl-ACP + H+ + NADPH <-> 12-methyl-3-hydroxy-tridecanoyl-ACP + NADP+ in the cytoplasm. 12-methyl-3-oxo-tridecanoyl-ACPNADP+ oxidoreductase (EC 1.1.1.100), encoded by PA39016_RS06060 or PA39016_RS17465 or PA39016_RS14860 or PA39016_RS16030.
- 12-methyl-trans-tridec-2-enoyl-ACP + H+ + NADH -> 12-methyl-tridecanoyl-ACP + NAD+ in the cytoplasm. 12-methyl-trans-tridec-2-enoyl-ACPNAD+ oxidoreductase (A-specific) (EC 1.3.1.9), encoded by PA39016_RS09770.
- 12-methyl-tridecanoyl-ACP + H+ + Malonyl-[acyl-carrier protein] -> 14-methyl-3-oxo-pentadecanoyl-ACP + acyl carrier protein + CO2 in the cytoplasm. 12-methyl-tridecanoyl-ACPmalonyl-[acyl-carrier-protein] C-acyltransferase (decarboxylating) (EC 2.3.1.41), encoded by (PA39016_RS29865 or PA39016_RS17455) and (PA39016_RS19460 or PA39016_RS19215 or PA39016_RS06055).
- 14-methyl-3-oxo-pentadecanoyl-ACP + H+ + NADPH <-> 14-methyl-3-hydroxy-pentadecanoyl-ACP + NADP+ in the cytoplasm. 14-methyl-3-oxo-pentadecanoyl-ACPNADP+ oxidoreductase (EC 1.1.1.100), encoded by PA39016_RS06060 or PA39016_RS17465 or PA39016_RS16030 or PA39016_RS14860.
- 14-methyl-trans-pentadec-2-enoyl-ACP + H+ + NADH -> 14-methyl-pentadecanoyl-ACP + NAD+ in the cytoplasm. 14-methyl-trans-pentadec-2-enoyl-ACPNAD+ oxidoreductase (A-specific) (EC 1.3.1.9), encoded by PA39016_RS09770.
- H+ + NADH + trans-Hexadec-2-enoyl-[acyl-carrier protein] -> NAD+ + Palmitoyl-ACP (n-C16:0ACP) in the cytoplasm. enoyl-[acyl-carrier-protein] reductase (NADH) (n-C16:0) (EC 1.3.1.9), encoded by PA39016_RS09770.
- H+ + Malonyl-[acyl-carrier protein] + Palmitoyl-ACP (n-C16:0ACP) -> 3-Oxooctadecanoyl-[acyl-carrier protein] + acyl carrier protein + CO2 in the cytoplasm. 3-oxoacyl-[acyl-carrier-protein] synthase (n-C18:0) (EC 2.3.1.41), encoded by (PA39016_RS06055 or PA39016_RS19215 or PA39016_RS19460) and (PA39016_RS17455 or PA39016_RS29865).
- 3-Oxooctadecanoyl-[acyl-carrier protein] + H+ + NADPH <-> (R)-3-Hydroxyoctadecanoyl-[acyl-carrier protein] + NADP+ in the cytoplasm. 3-oxoacyl-[acyl-carrier-protein] reductase (n-C18:0) (EC 1.1.1.100), encoded by PA39016_RS17465 or PA39016_RS16030 or PA39016_RS14860 or PA39016_RS06060.
- (R)-3-Hydroxyoctadecanoyl-[acyl-carrier protein] -> H2O + trans-octadec-2-enoyl-[acyl-carrier protein] in the cytoplasm. 3-hydroxyacyl-[acyl-carrier-protein] dehydratase (n-C18:0) (EC 4.2.1.59), no gene assigned.
- H+ + NADH + trans-octadec-2-enoyl-[acyl-carrier protein] -> NAD+ + Octadecanoyl-ACP (n-C18:0ACP) in the cytoplasm. enoyl-[acyl-carrier-protein] reductase (NADH) (n-C18:0) (EC 1.3.1.9), encoded by PA39016_RS09770.
- 4-methyl-trans-pent-2-enoyl-ACP + H+ + NADH -> 4-methyl-pentanoyl-ACP + NAD+ in the cytoplasm. 4-methyl-trans-pent-2-enoyl-ACPNAD+ oxidoreductase (A-specific) (EC 1.3.1.9), encoded by PA39016_RS09770.
- 4-methyl-pentanoyl-ACP + H+ + Malonyl-[acyl-carrier protein] -> 6-methyl-3-oxo-heptanoyl-ACP + acyl carrier protein + CO2 in the cytoplasm. 4-methyl-pentanoyl-ACPmalonyl-[acyl-carrier-protein] C-acyltransferase (decarboxylating) (EC 2.3.1.41), encoded by (PA39016_RS29865 or PA39016_RS17455) and (PA39016_RS06055 or PA39016_RS19460 or PA39016_RS19215).
- 6-methyl-3-oxo-heptanoyl-ACP + H+ + NADPH <-> 6-methyl-3-hydroxy-heptanoyl-ACP + NADP+ in the cytoplasm. 6-methyl-3-oxo-heptanoyl-ACPNADP+ oxidoreductase (EC 1.1.1.100), encoded by PA39016_RS16030 or PA39016_RS14860 or PA39016_RS17465 or PA39016_RS06060.
- 6-methyl-trans-hept-2-enoyl-ACP + H+ + NADH -> 6-methyl-heptanoyl-ACP + NAD+ in the cytoplasm. 6-methyl-trans-hept-2-enoyl-ACPNAD+ oxidoreductase (A-specific) (EC 1.3.1.9), encoded by PA39016_RS09770.
- 6-methyl-heptanoyl-ACP + H+ + Malonyl-[acyl-carrier protein] -> 8-methyl-3-oxo-nonanoyl-ACP + acyl carrier protein + CO2 in the cytoplasm. 6-methyl-heptanoyl-ACPmalonyl-[acyl-carrier-protein] C-acyltransferase (decarboxylating) (EC 2.3.1.41), encoded by (PA39016_RS17455 or PA39016_RS29865) and (PA39016_RS19215 or PA39016_RS19460 or PA39016_RS06055).
- 8-methyl-3-oxo-nonanoyl-ACP + H+ + NADPH <-> 8-methyl-3-hydroxy-nonanoyl-ACP + NADP+ in the cytoplasm. 8-methyl-3-oxo-nonanoyl-ACPNADP+ oxidoreductase (EC 1.1.1.100), encoded by PA39016_RS14860 or PA39016_RS16030 or PA39016_RS17465 or PA39016_RS06060.
- 8-methyl-trans-non-2-enoyl-ACP + H+ + NADH -> 8-methyl-nonanoyl-ACP + NAD+ in the cytoplasm. 8-methyl-trans-non-2-enoyl-ACPNAD+ oxidoreductase (A-specific) (EC 1.3.1.9), encoded by PA39016_RS09770.
- 8-methyl-nonanoyl-ACP + H+ + Malonyl-[acyl-carrier protein] -> 10-methyl-3-oxo-undecanoyl-ACP + acyl carrier protein + CO2 in the cytoplasm. 8-methyl-nonanoyl-ACPmalonyl-[acyl-carrier-protein] C-acyltransferase (decarboxylating) (EC 2.3.1.41), encoded by (PA39016_RS06055 or PA39016_RS19215 or PA39016_RS19460) and (PA39016_RS17455 or PA39016_RS29865).
- 10-methyl-3-oxo-undecanoyl-ACP + H+ + NADPH <-> 10-methyl-3-hydroxy-undecanoyl-ACP + NADP+ in the cytoplasm. 10-methyl-3-oxo-undecanoyl-ACPNADP+ oxidoreductase (EC 1.1.1.100), encoded by PA39016_RS17465 or PA39016_RS14860 or PA39016_RS16030 or PA39016_RS06060.
- 2-Methylprop-2-enoyl-CoA + H2O -> (S)-3-Hydroxyisobutyryl-CoA in the cytoplasm. 3-hydroxyacyl-CoA dehydratase (3-hydroxyisobutyryl-CoA) (EC 4.2.1.17), encoded by PA39016_RS03715 or WP_003091874.1 or WP_003093932.1 or PA39016_RS06875 or PA39016_RS29940 or WP_030048731.1 or WP_003087972.1 or WP_003087516.1 or PA39016_RS16325 or WP_003085495.1 or WP_003090929.1 or PA39016_RS24720 or PA39016_RS16775 or PA39016_RS28755 or WP_003086719.1 or WP_003095709.1 or WP_003090826.1 or PA39016_RS19945 or PA39016_RS17715 or WP_003085498.1 or WP_003087759.1 or WP_003086299.1.
- 2-methylcrotonoyl-CoA(4-) + H2O <-> (2S,3S)-3-hydroxy-2-methylbutanoyl-CoA(4-) in the cytoplasm. 2-Methylprop-2-enoyl-CoA (2-Methylbut-2-enoyl-CoA) (EC 4.2.1.17), encoded by WP_003085495.1 or WP_003090929.1 or PA39016_RS16325 or WP_003087516.1 or WP_003087972.1 or WP_030048731.1 or PA39016_RS29940 or PA39016_RS06875 or WP_003091874.1 or WP_003093932.1 or WP_003086299.1 or WP_003087759.1 or PA39016_RS17715 or WP_003085498.1 or WP_003090826.1 or PA39016_RS19945 or WP_003095709.1 or WP_003086719.1 or PA39016_RS28755 or PA39016_RS24720 or PA39016_RS16775 or PA39016_RS09380 or PA39016_RS03715.
- (2S,3S)-3-hydroxy-2-methylbutanoyl-CoA(4-) + NAD+ <-> 2-methylacetoacetyl-CoA(4-) + H+ + NADH in the cytoplasm. 3-hydroxyacyl-CoA dehydrogenase (2-Methylacetoacetyl-CoA) (EC 1.1.1.35), encoded by ((PA39016_RS17715 or PA39016_RS14230 or PA39016_RS30960 or PA39016_RS09380 or PA39016_RS08810 or WP_003087748.1 or WP_003092188.1 or PA39016_RS29940 or WP_003087514.1 or WP_023098870.1) and (PA39016_RS03715 or PA39016_RS09380)) or PA39016_RS09380 or PA39016_RS08810 or PA39016_RS17715 or PA39016_RS14230 or PA39016_RS30960 or WP_023098870.1 or WP_003087514.1 or PA39016_RS29940 or WP_003092188.1 or WP_003087748.1.
- ATP + CoA + tetradecanoate (n-C14:0) -> AMP + Diphosphate + Tetradecanoyl-CoA (n-C14:0CoA) in the cytoplasm. Fatty-Acid- Coenzyme A Ligase (Tetradecanoate) (EC 6.2.1.3), encoded by WP_003091643.1 or PA39016_RS22325 or PA39016_RS19290 or PA39016_RS13535 or WP_003093047.1 or PA39016_RS13420 or PA39016_RS19295 or PA39016_RS13415 or PA39016_RS17045 or PA39016_RS14245 or PA39016_RS08745 or WP_003091644.1.
- FAD + Tetradecanoyl-CoA (n-C14:0CoA) <-> FADH2 + trans-Tetradec-2-enoyl-CoA in the cytoplasm. acyl-CoA dehydrogenase (tetradecanoyl-CoA) (EC 1.3.3.6, 1.3.8.7, 1.3.8.8), encoded by PA39016_RS12640.
- H+ + NADH + trans-Tetradec-2-enoyl-CoA -> NAD+ + Tetradecanoyl-CoA (n-C14:0CoA) in the cytoplasm. acyl-CoA dehydrogenase (tetradecanoyl-CoA), reversed (EC 1.3.8.7, 1.3.8.8), encoded by PA39016_RS08315 or PA39016_RS15060 or PA39016_RS11225 or PA39016_RS16590.
- (S)-3-Hydroxytetradecanoyl-CoA <-> H2O + trans-Tetradec-2-enoyl-CoA in the cytoplasm. 3-hydroxyacyl-CoA dehydratase (3-hydroxytetradecanoyl-CoA) (EC 4.2.1.17), encoded by PA39016_RS29940 or PA39016_RS06875 or WP_003093932.1 or WP_003091874.1 or WP_003090929.1 or WP_003085495.1 or PA39016_RS16325 or WP_003087516.1 or WP_003087972.1 or WP_030048731.1 or WP_003086719.1 or PA39016_RS28755 or PA39016_RS24720 or PA39016_RS16775 or WP_003086299.1 or WP_003087759.1 or PA39016_RS17715 or WP_003085498.1 or PA39016_RS19945 or WP_003090826.1 or WP_003095709.1.